Glycolysis / Gluconeogenesis in Synechococcus sp. JA-3-3Ab
Subsystem of KBase model GCF_000013205.1, a genome-scale metabolic model of Synechococcus sp. JA-3-3Ab. It holds 16 reactions and 21 genes.
The model file names no subsystems; reactions are grouped by the subsystem or pathway that their identifiers have in BiGG, VMH, KEGG or MetaCyc, so a group may be only a fragment of its pathway.

reaction | equation | compartment | EC | gene rule | PMID
D-Glyceraldehyde-3-phosphate:NAD+ oxidoreductase(phosphorylating) | NAD + Phosphate + Glyceraldehyde3-phosphate <=> NADH + H+ + 1,3-Bisphospho-D-glycerate | cytosol | 1.2.1.12, 1.2.1.59 | CYA_RS01525 and CYA_RS10250 and CYA_RS00090 | -
ATP:3-phospho-D-glycerate 1-phosphotransferase | ATP + 3-Phosphoglycerate <=> ADP + 1,3-Bisphospho-D-glycerate | cytosol | 2.7.2.3 | CYA_RS01480 | -
(S)-Lactate:NAD+ oxidoreductase | NAD + L-Lactate <=> NADH + Pyruvate + H+ | cytosol | 1.1.1.27 | CYA_RS12500 | -
ATP:pyruvate 2-O-phosphotransferase | ATP + Pyruvate <=> ADP + Phosphoenolpyruvate + H+ | cytosol | 2.7.1.40 | CYA_RS10365 | -
2-phospho-D-glycerate hydro-lyase (phosphoenolpyruvate-forming) | 2-Phospho-D-glycerate <=> H2O + Phosphoenolpyruvate | cytosol | 4.2.1.11 | CYA_RS12000 | -
pyruvate:thiamin diphosphate acetaldehydetransferase (decarboxylating) | Pyruvate + TPP + H+ => CO2 + 2-Hydroxyethyl-ThPP | cytosol | 1.2.4.1, 2.2.1.6, 4.1.1.1 | (CYA_RS09780 and CYA_RS10030) or (CYA_RS10940 and CYA_RS02430) | -
2-(alpha-Hydroxyethyl)thiamine diphosphate:lipoamide | Lipoamide + 2-Hydroxyethyl-ThPP <=> TPP + S-Acetyldihydrolipoamide | cytosol | 1.2.4.1 | CYA_RS10940 and CYA_RS02430 | -
acetyl-CoA:enzyme N6-(dihydrolipoyl)lysine S-acetyltransferase | Acetyl-CoA + Dihydrolipoamide <=> CoA + S-Acetyldihydrolipoamide | cytosol | 2.3.1.12 | CYA_RS03480 | -
D-glyceraldehyde-3-phosphate aldose-ketose-isomerase | Glyceraldehyde3-phosphate <=> Glycerone-phosphate | cytosol | 5.3.1.1 | CYA_RS01875 | -
glycogen synthase (ADPGlc) | ADPglucose + glycogen(n-1) <=> ADP + Glycogen | cytosol | 2.4.1.21 | CYA_RS12400 and CYA_RS09770 | -
ATP:beta-D-glucose 6-phosphotransferase | ATP + beta-D-Glucose <=> ADP + H+ + beta-D-Glucose 6-phosphate | cytosol | 2.7.1.1, 2.7.1.2 | CYA_RS10045 | -
beta-D-Glucose 6-phosphate ketol-isomerase | beta-D-Glucose 6-phosphate <=> D-fructose-6-phosphate | cytosol | 5.3.1.9 | CYA_RS01825 | -
alpha-D-Glucose 6-phosphate ketol-isomerase | D-glucose-6-phosphate <=> beta-D-Glucose 6-phosphate | cytosol | 5.1.3.15, 5.3.1.9 | CYA_RS01825 | -
2-Phospho-D-glycerate 2,3-phosphomutase | 2-Phospho-D-glycerate <=> 3-Phosphoglycerate | cytosol | 5.4.2.1, 5.4.2.11, 5.4.2.12 | CYA_RS07845 or CYA_RS10000 | -
Ethanol:NAD+ oxidoreductase | NAD + Ethanol <=> NADH + H+ + Acetaldehyde | cytosol | 1.1.1.1, 1.1.1.71 | CYA_RS02220 | -
alpha-D-Glucose 1-phosphate 1,6-phosphomutase | Glucose-1-phosphate <=> D-glucose-6-phosphate | cytosol | 5.4.2.2, 5.4.2.5 | CYA_RS09285 | -